One subsystem of Model Exported from COBRA Toolbox (emilpaulitz/PCM), a genome-scale metabolic model of an organism or community that the file does not name: 5926 reactions and 125 genes (part 46 of 225).

1789. photosystem II, EC 1.10.3.9
   2 H2O, water [chloroplast] + 4 H+, proton [chloroplast] + 4 Photon [chloroplast] + 2 Plastoquinone-9 [chloroplast] + 0.00847227 prot_G00024 [chloroplast] + 0.00585607 prot_G00137 [chloroplast] + 0.00852701 prot_G00232 [chloroplast] + 0.0043989 prot_G00284 [chloroplast] + 0.00411388 prot_G00503 [chloroplast] + 0.00354605 prot_G00579 [chloroplast] + 0.00334461 prot_G00816 [chloroplast] + 0.00747528 prot_G01199 [chloroplast] + 0.0106338 prot_G01365 [chloroplast] + 0.0033811 prot_G01684 [chloroplast] + 0.0118793 prot_G01726 [chloroplast] + 0.0170967 prot_G01731 [chloroplast] + 0.014829 prot_G01779 [chloroplast] + 0.0144323 prot_P56761 [chloroplast] + 0.00342562 prot_P56779 [chloroplast] + 0.00150243 prot_P56781 [chloroplast] + 0.0025454 prot_P56782 [chloroplast] + 0.00239724 prot_P56790 [chloroplast] + 0.00163125 prot_P60129 [chloroplast] + 0.00139477 prot_P61839 [chloroplast] + 0.00161446 prot_P62095 [chloroplast] + 0.00152104 prot_P62100 [chloroplast] + 0.00138054 prot_P62109 [chloroplast] + 0.00172321 prot_P62113 [chloroplast] -> O2, oxygen [chloroplast] + 4 H+, proton [thylakoidLumen] + 2 Plastoquinol-9 [chloroplast]
   Genes: ATTanz_1_CG10040 and ATTanz_1_CG10430 and ATTanz_1_CG11450 and ATTanz_1_CG11570 and ATTanz_1_1G15490 and ATTanz_1_1G42390 and ATTanz_1_1G59910 and ATTanz_1_1G70640 and ATTanz_1_2G14190 and ATTanz_1_2G29960 and ATTanz_1_3G30260 and ATTanz_1_4G14150 and ATTanz_1_5G66040 and AtCg00070 and AtCg00080 and AtCg00220 and AtCg00270 and AtCg00300 and AtCg00550 and AtCg00560 and AtCg00570 and AtCg00580 and AtCg00690 and AtCg00700
   KEGG R09503; MetaNetX MNXR112923

1790. photosystem II, EC 1.10.3.9
   2 H2O, water [chloroplast] + 4 H+, proton [chloroplast] + 4 Photon [chloroplast] + 2 Plastoquinone-9 [chloroplast] + 0.00847227 prot_G00024 [chloroplast] + 0.00585607 prot_G00137 [chloroplast] + 0.00852701 prot_G00232 [chloroplast] + 0.0043989 prot_G00284 [chloroplast] + 0.00411388 prot_G00503 [chloroplast] + 0.00354605 prot_G00579 [chloroplast] + 0.00334461 prot_G00816 [chloroplast] + 0.00747528 prot_G01199 [chloroplast] + 0.0106338 prot_G01365 [chloroplast] + 0.0106965 prot_G01588 [chloroplast] + 0.0266649 prot_G01619 [chloroplast] + 0.0033811 prot_G01664 [chloroplast] + 0.0167511 prot_G01767 [chloroplast] + 0.0144323 prot_P56761 [chloroplast] + 0.00342562 prot_P56779 [chloroplast] + 0.00150243 prot_P56781 [chloroplast] + 0.0025454 prot_P56782 [chloroplast] + 0.00239724 prot_P56790 [chloroplast] + 0.00163125 prot_P60129 [chloroplast] + 0.00139477 prot_P61839 [chloroplast] + 0.00161446 prot_P62095 [chloroplast] + 0.00152104 prot_P62100 [chloroplast] + 0.00138054 prot_P62109 [chloroplast] + 0.00172321 prot_P62113 [chloroplast] -> O2, oxygen [chloroplast] + 4 H+, proton [thylakoidLumen] + 2 Plastoquinol-9 [chloroplast]
   Genes: ATTanz_1_CG10360 and ATTanz_1_CG10500 and ATTanz_1_CG11260 and ATTanz_1_CG11350 and ATTanz_1_1G15490 and ATTanz_1_1G42390 and ATTanz_1_1G59910 and ATTanz_1_1G70640 and ATTanz_1_2G14190 and ATTanz_1_2G29960 and ATTanz_1_3G30260 and ATTanz_1_4G14150 and ATTanz_1_5G66040 and AtCg00070 and AtCg00080 and AtCg00220 and AtCg00270 and AtCg00300 and AtCg00550 and AtCg00560 and AtCg00570 and AtCg00580 and AtCg00690 and AtCg00700
   KEGG R09503; MetaNetX MNXR112923

1791. photosystem II, EC 1.10.3.9
   2 H2O, water [chloroplast] + 4 H+, proton [chloroplast] + 4 Photon [chloroplast] + 2 Plastoquinone-9 [chloroplast] + 0.00847227 prot_G00024 [chloroplast] + 0.00585607 prot_G00137 [chloroplast] + 0.00852701 prot_G00232 [chloroplast] + 0.0043989 prot_G00284 [chloroplast] + 0.00411388 prot_G00503 [chloroplast] + 0.00354605 prot_G00579 [chloroplast] + 0.00334461 prot_G00816 [chloroplast] + 0.00721216 prot_G01079 [chloroplast] + 0.0106338 prot_G01365 [chloroplast] + 0.0033811 prot_G01568 [chloroplast] + 0.0266649 prot_G01698 [chloroplast] + 0.0170967 prot_G01717 [chloroplast] + 0.0118793 prot_G01761 [chloroplast] + 0.0144323 prot_P56761 [chloroplast] + 0.00342562 prot_P56779 [chloroplast] + 0.00150243 prot_P56781 [chloroplast] + 0.0025454 prot_P56782 [chloroplast] + 0.00239724 prot_P56790 [chloroplast] + 0.00163125 prot_P60129 [chloroplast] + 0.00139477 prot_P61839 [chloroplast] + 0.00161446 prot_P62095 [chloroplast] + 0.00152104 prot_P62100 [chloroplast] + 0.00138054 prot_P62109 [chloroplast] + 0.00172321 prot_P62113 [chloroplast] -> O2, oxygen [chloroplast] + 4 H+, proton [thylakoidLumen] + 2 Plastoquinol-9 [chloroplast]
   Genes: ATTanz_1_CG10540 and ATTanz_1_CG10940 and ATTanz_1_CG11150 and ATTanz_1_CG12230 and ATTanz_1_1G15490 and ATTanz_1_1G42390 and ATTanz_1_1G59910 and ATTanz_1_1G70640 and ATTanz_1_2G14190 and ATTanz_1_2G29960 and ATTanz_1_3G30260 and ATTanz_1_4G28350 and ATTanz_1_5G66040 and AtCg00070 and AtCg00080 and AtCg00220 and AtCg00270 and AtCg00300 and AtCg00550 and AtCg00560 and AtCg00570 and AtCg00580 and AtCg00690 and AtCg00700
   KEGG R09503; MetaNetX MNXR112923

1792. photosystem II, EC 1.10.3.9
   2 H2O, water [chloroplast] + 4 H+, proton [chloroplast] + 4 Photon [chloroplast] + 2 Plastoquinone-9 [chloroplast] + 0.00847227 prot_G00024 [chloroplast] + 0.00585607 prot_G00137 [chloroplast] + 0.00852701 prot_G00232 [chloroplast] + 0.0043989 prot_G00284 [chloroplast] + 0.00411388 prot_G00503 [chloroplast] + 0.00354605 prot_G00579 [chloroplast] + 0.00334461 prot_G00816 [chloroplast] + 0.00747528 prot_G01199 [chloroplast] + 0.0106338 prot_G01365 [chloroplast] + 0.0106965 prot_G01588 [chloroplast] + 0.0266649 prot_G01619 [chloroplast] + 0.0170967 prot_G01673 [chloroplast] + 0.0033811 prot_G01765 [chloroplast] + 0.0144323 prot_P56761 [chloroplast] + 0.00342562 prot_P56779 [chloroplast] + 0.00150243 prot_P56781 [chloroplast] + 0.0025454 prot_P56782 [chloroplast] + 0.00239724 prot_P56790 [chloroplast] + 0.00163125 prot_P60129 [chloroplast] + 0.00139477 prot_P61839 [chloroplast] + 0.00161446 prot_P62095 [chloroplast] + 0.00152104 prot_P62100 [chloroplast] + 0.00138054 prot_P62109 [chloroplast] + 0.00172321 prot_P62113 [chloroplast] -> O2, oxygen [chloroplast] + 4 H+, proton [thylakoidLumen] + 2 Plastoquinol-9 [chloroplast]
   Genes: ATTanz_1_CG10360 and ATTanz_1_CG10500 and ATTanz_1_CG11250 and ATTanz_1_CG11360 and ATTanz_1_1G15490 and ATTanz_1_1G42390 and ATTanz_1_1G59910 and ATTanz_1_1G70640 and ATTanz_1_2G14190 and ATTanz_1_2G29960 and ATTanz_1_3G30260 and ATTanz_1_4G14150 and ATTanz_1_5G66040 and AtCg00070 and AtCg00080 and AtCg00220 and AtCg00270 and AtCg00300 and AtCg00550 and AtCg00560 and AtCg00570 and AtCg00580 and AtCg00690 and AtCg00700
   KEGG R09503; MetaNetX MNXR112923

1793. photosystem II, EC 1.10.3.9
   2 H2O, water [chloroplast] + 4 H+, proton [chloroplast] + 4 Photon [chloroplast] + 2 Plastoquinone-9 [chloroplast] + 0.00847227 prot_G00024 [chloroplast] + 0.00585607 prot_G00137 [chloroplast] + 0.00852701 prot_G00232 [chloroplast] + 0.0043989 prot_G00284 [chloroplast] + 0.00411388 prot_G00503 [chloroplast] + 0.00354605 prot_G00579 [chloroplast] + 0.00334461 prot_G00816 [chloroplast] + 0.00747528 prot_G01199 [chloroplast] + 0.0106338 prot_G01365 [chloroplast] + 0.0106965 prot_G01588 [chloroplast] + 0.0266649 prot_G01619 [chloroplast] + 0.0170967 prot_G01731 [chloroplast] + 0.0033811 prot_G01740 [chloroplast] + 0.0144323 prot_P56761 [chloroplast] + 0.00342562 prot_P56779 [chloroplast] + 0.00150243 prot_P56781 [chloroplast] + 0.0025454 prot_P56782 [chloroplast] + 0.00239724 prot_P56790 [chloroplast] + 0.00163125 prot_P60129 [chloroplast] + 0.00139477 prot_P61839 [chloroplast] + 0.00161446 prot_P62095 [chloroplast] + 0.00152104 prot_P62100 [chloroplast] + 0.00138054 prot_P62109 [chloroplast] + 0.00172321 prot_P62113 [chloroplast] -> O2, oxygen [chloroplast] + 4 H+, proton [thylakoidLumen] + 2 Plastoquinol-9 [chloroplast]
   Genes: ATTanz_1_CG10360 and ATTanz_1_CG10500 and ATTanz_1_CG11160 and ATTanz_1_CG11450 and ATTanz_1_1G15490 and ATTanz_1_1G42390 and ATTanz_1_1G59910 and ATTanz_1_1G70640 and ATTanz_1_2G14190 and ATTanz_1_2G29960 and ATTanz_1_3G30260 and ATTanz_1_4G14150 and ATTanz_1_5G66040 and AtCg00070 and AtCg00080 and AtCg00220 and AtCg00270 and AtCg00300 and AtCg00550 and AtCg00560 and AtCg00570 and AtCg00580 and AtCg00690 and AtCg00700
   KEGG R09503; MetaNetX MNXR112923

1794. photosystem II, EC 1.10.3.9
   2 H2O, water [chloroplast] + 4 H+, proton [chloroplast] + 4 Photon [chloroplast] + 2 Plastoquinone-9 [chloroplast] + 0.00847227 prot_G00024 [chloroplast] + 0.00585607 prot_G00137 [chloroplast] + 0.00852701 prot_G00232 [chloroplast] + 0.0043989 prot_G00284 [chloroplast] + 0.00411388 prot_G00503 [chloroplast] + 0.00354605 prot_G00579 [chloroplast] + 0.00334461 prot_G00816 [chloroplast] + 0.00747528 prot_G01199 [chloroplast] + 0.0106338 prot_G01365 [chloroplast] + 0.0106965 prot_G01588 [chloroplast] + 0.0266649 prot_G01619 [chloroplast] + 0.0170967 prot_G01717 [chloroplast] + 0.0033811 prot_G01722 [chloroplast] + 0.0144323 prot_P56761 [chloroplast] + 0.00342562 prot_P56779 [chloroplast] + 0.00150243 prot_P56781 [chloroplast] + 0.0025454 prot_P56782 [chloroplast] + 0.00239724 prot_P56790 [chloroplast] + 0.00163125 prot_P60129 [chloroplast] + 0.00139477 prot_P61839 [chloroplast] + 0.00161446 prot_P62095 [chloroplast] + 0.00152104 prot_P62100 [chloroplast] + 0.00138054 prot_P62109 [chloroplast] + 0.00172321 prot_P62113 [chloroplast] -> O2, oxygen [chloroplast] + 4 H+, proton [thylakoidLumen] + 2 Plastoquinol-9 [chloroplast]
   Genes: ATTanz_1_CG10360 and ATTanz_1_CG10500 and ATTanz_1_CG11150 and ATTanz_1_CG11460 and ATTanz_1_1G15490 and ATTanz_1_1G42390 and ATTanz_1_1G59910 and ATTanz_1_1G70640 and ATTanz_1_2G14190 and ATTanz_1_2G29960 and ATTanz_1_3G30260 and ATTanz_1_4G14150 and ATTanz_1_5G66040 and AtCg00070 and AtCg00080 and AtCg00220 and AtCg00270 and AtCg00300 and AtCg00550 and AtCg00560 and AtCg00570 and AtCg00580 and AtCg00690 and AtCg00700
   KEGG R09503; MetaNetX MNXR112923

1795. photosystem II, EC 1.10.3.9
   2 H2O, water [chloroplast] + 4 H+, proton [chloroplast] + 4 Photon [chloroplast] + 2 Plastoquinone-9 [chloroplast] + 0.00847227 prot_G00024 [chloroplast] + 0.00585607 prot_G00137 [chloroplast] + 0.00852701 prot_G00232 [chloroplast] + 0.0043989 prot_G00284 [chloroplast] + 0.00411388 prot_G00503 [chloroplast] + 0.00354605 prot_G00579 [chloroplast] + 0.00334461 prot_G00816 [chloroplast] + 0.00747528 prot_G01199 [chloroplast] + 0.0106338 prot_G01365 [chloroplast] + 0.0118793 prot_G01575 [chloroplast] + 0.0170967 prot_G01673 [chloroplast] + 0.0033811 prot_G01684 [chloroplast] + 0.0266649 prot_G01698 [chloroplast] + 0.0144323 prot_P56761 [chloroplast] + 0.00342562 prot_P56779 [chloroplast] + 0.00150243 prot_P56781 [chloroplast] + 0.0025454 prot_P56782 [chloroplast] + 0.00239724 prot_P56790 [chloroplast] + 0.00163125 prot_P60129 [chloroplast] + 0.00139477 prot_P61839 [chloroplast] + 0.00161446 prot_P62095 [chloroplast] + 0.00152104 prot_P62100 [chloroplast] + 0.00138054 prot_P62109 [chloroplast] + 0.00172321 prot_P62113 [chloroplast] -> O2, oxygen [chloroplast] + 4 H+, proton [thylakoidLumen] + 2 Plastoquinol-9 [chloroplast]
   Genes: ATTanz_1_CG10110 and ATTanz_1_CG10540 and ATTanz_1_CG11250 and ATTanz_1_CG11570 and ATTanz_1_1G15490 and ATTanz_1_1G42390 and ATTanz_1_1G59910 and ATTanz_1_1G70640 and ATTanz_1_2G14190 and ATTanz_1_2G29960 and ATTanz_1_3G30260 and ATTanz_1_4G14150 and ATTanz_1_5G66040 and AtCg00070 and AtCg00080 and AtCg00220 and AtCg00270 and AtCg00300 and AtCg00550 and AtCg00560 and AtCg00570 and AtCg00580 and AtCg00690 and AtCg00700
   KEGG R09503; MetaNetX MNXR112923

1796. photosystem II, EC 1.10.3.9
   2 H2O, water [chloroplast] + 4 H+, proton [chloroplast] + 4 Photon [chloroplast] + 2 Plastoquinone-9 [chloroplast] + 0.00847227 prot_G00024 [chloroplast] + 0.00585607 prot_G00137 [chloroplast] + 0.00852701 prot_G00232 [chloroplast] + 0.0043989 prot_G00284 [chloroplast] + 0.00411388 prot_G00503 [chloroplast] + 0.00354605 prot_G00579 [chloroplast] + 0.00334461 prot_G00816 [chloroplast] + 0.00747528 prot_G01199 [chloroplast] + 0.0106338 prot_G01365 [chloroplast] + 0.0106965 prot_G01588 [chloroplast] + 0.0033811 prot_G01664 [chloroplast] + 0.0170967 prot_G01673 [chloroplast] + 0.0266649 prot_G01696 [chloroplast] + 0.0144323 prot_P56761 [chloroplast] + 0.00342562 prot_P56779 [chloroplast] + 0.00150243 prot_P56781 [chloroplast] + 0.0025454 prot_P56782 [chloroplast] + 0.00239724 prot_P56790 [chloroplast] + 0.00163125 prot_P60129 [chloroplast] + 0.00139477 prot_P61839 [chloroplast] + 0.00161446 prot_P62095 [chloroplast] + 0.00152104 prot_P62100 [chloroplast] + 0.00138054 prot_P62109 [chloroplast] + 0.00172321 prot_P62113 [chloroplast] -> O2, oxygen [chloroplast] + 4 H+, proton [thylakoidLumen] + 2 Plastoquinol-9 [chloroplast]
   Genes: ATTanz_1_CG10360 and ATTanz_1_CG10590 and ATTanz_1_CG11250 and ATTanz_1_CG11260 and ATTanz_1_1G15490 and ATTanz_1_1G42390 and ATTanz_1_1G59910 and ATTanz_1_1G70640 and ATTanz_1_2G14190 and ATTanz_1_2G29960 and ATTanz_1_3G30260 and ATTanz_1_4G14150 and ATTanz_1_5G66040 and AtCg00070 and AtCg00080 and AtCg00220 and AtCg00270 and AtCg00300 and AtCg00550 and AtCg00560 and AtCg00570 and AtCg00580 and AtCg00690 and AtCg00700
   KEGG R09503; MetaNetX MNXR112923

1797. photosystem II, EC 1.10.3.9
   2 H2O, water [chloroplast] + 4 H+, proton [chloroplast] + 4 Photon [chloroplast] + 2 Plastoquinone-9 [chloroplast] + 0.00847227 prot_G00024 [chloroplast] + 0.00585607 prot_G00137 [chloroplast] + 0.00852701 prot_G00232 [chloroplast] + 0.0043989 prot_G00284 [chloroplast] + 0.00411388 prot_G00503 [chloroplast] + 0.00354605 prot_G00579 [chloroplast] + 0.00334461 prot_G00816 [chloroplast] + 0.00747528 prot_G01199 [chloroplast] + 0.0106338 prot_G01365 [chloroplast] + 0.0106965 prot_G01588 [chloroplast] + 0.0266649 prot_G01696 [chloroplast] + 0.0033811 prot_G01740 [chloroplast] + 0.0167511 prot_G01767 [chloroplast] + 0.0144323 prot_P56761 [chloroplast] + 0.00342562 prot_P56779 [chloroplast] + 0.00150243 prot_P56781 [chloroplast] + 0.0025454 prot_P56782 [chloroplast] + 0.00239724 prot_P56790 [chloroplast] + 0.00163125 prot_P60129 [chloroplast] + 0.00139477 prot_P61839 [chloroplast] + 0.00161446 prot_P62095 [chloroplast] + 0.00152104 prot_P62100 [chloroplast] + 0.00138054 prot_P62109 [chloroplast] + 0.00172321 prot_P62113 [chloroplast] -> O2, oxygen [chloroplast] + 4 H+, proton [thylakoidLumen] + 2 Plastoquinol-9 [chloroplast]
   Genes: ATTanz_1_CG10360 and ATTanz_1_CG10590 and ATTanz_1_CG11160 and ATTanz_1_CG11350 and ATTanz_1_1G15490 and ATTanz_1_1G42390 and ATTanz_1_1G59910 and ATTanz_1_1G70640 and ATTanz_1_2G14190 and ATTanz_1_2G29960 and ATTanz_1_3G30260 and ATTanz_1_4G14150 and ATTanz_1_5G66040 and AtCg00070 and AtCg00080 and AtCg00220 and AtCg00270 and AtCg00300 and AtCg00550 and AtCg00560 and AtCg00570 and AtCg00580 and AtCg00690 and AtCg00700
   KEGG R09503; MetaNetX MNXR112923

1798. photosystem II, EC 1.10.3.9
   2 H2O, water [chloroplast] + 4 H+, proton [chloroplast] + 4 Photon [chloroplast] + 2 Plastoquinone-9 [chloroplast] + 0.00847227 prot_G00024 [chloroplast] + 0.00585607 prot_G00137 [chloroplast] + 0.00852701 prot_G00232 [chloroplast] + 0.0043989 prot_G00284 [chloroplast] + 0.00411388 prot_G00503 [chloroplast] + 0.00354605 prot_G00579 [chloroplast] + 0.00334461 prot_G00816 [chloroplast] + 0.00747528 prot_G01199 [chloroplast] + 0.0106338 prot_G01365 [chloroplast] + 0.0106965 prot_G01588 [chloroplast] + 0.0266649 prot_G01696 [chloroplast] + 0.0170967 prot_G01717 [chloroplast] + 0.0033811 prot_G01765 [chloroplast] + 0.0144323 prot_P56761 [chloroplast] + 0.00342562 prot_P56779 [chloroplast] + 0.00150243 prot_P56781 [chloroplast] + 0.0025454 prot_P56782 [chloroplast] + 0.00239724 prot_P56790 [chloroplast] + 0.00163125 prot_P60129 [chloroplast] + 0.00139477 prot_P61839 [chloroplast] + 0.00161446 prot_P62095 [chloroplast] + 0.00152104 prot_P62100 [chloroplast] + 0.00138054 prot_P62109 [chloroplast] + 0.00172321 prot_P62113 [chloroplast] -> O2, oxygen [chloroplast] + 4 H+, proton [thylakoidLumen] + 2 Plastoquinol-9 [chloroplast]
   Genes: ATTanz_1_CG10360 and ATTanz_1_CG10590 and ATTanz_1_CG11150 and ATTanz_1_CG11360 and ATTanz_1_1G15490 and ATTanz_1_1G42390 and ATTanz_1_1G59910 and ATTanz_1_1G70640 and ATTanz_1_2G14190 and ATTanz_1_2G29960 and ATTanz_1_3G30260 and ATTanz_1_4G14150 and ATTanz_1_5G66040 and AtCg00070 and AtCg00080 and AtCg00220 and AtCg00270 and AtCg00300 and AtCg00550 and AtCg00560 and AtCg00570 and AtCg00580 and AtCg00690 and AtCg00700
   KEGG R09503; MetaNetX MNXR112923

1799. photosystem II, EC 1.10.3.9
   2 H2O, water [chloroplast] + 4 H+, proton [chloroplast] + 4 Photon [chloroplast] + 2 Plastoquinone-9 [chloroplast] + 0.00847227 prot_G00024 [chloroplast] + 0.00585607 prot_G00137 [chloroplast] + 0.00852701 prot_G00232 [chloroplast] + 0.0043989 prot_G00284 [chloroplast] + 0.00411388 prot_G00503 [chloroplast] + 0.00354605 prot_G00579 [chloroplast] + 0.00334461 prot_G00816 [chloroplast] + 0.00747528 prot_G01199 [chloroplast] + 0.0106338 prot_G01365 [chloroplast] + 0.0106965 prot_G01588 [chloroplast] + 0.0170967 prot_G01601 [chloroplast] + 0.0266649 prot_G01619 [chloroplast] + 0.0033811 prot_G01684 [chloroplast] + 0.0144323 prot_P56761 [chloroplast] + 0.00342562 prot_P56779 [chloroplast] + 0.00150243 prot_P56781 [chloroplast] + 0.0025454 prot_P56782 [chloroplast] + 0.00239724 prot_P56790 [chloroplast] + 0.00163125 prot_P60129 [chloroplast] + 0.00139477 prot_P61839 [chloroplast] + 0.00161446 prot_P62095 [chloroplast] + 0.00152104 prot_P62100 [chloroplast] + 0.00138054 prot_P62109 [chloroplast] + 0.00172321 prot_P62113 [chloroplast] -> O2, oxygen [chloroplast] + 4 H+, proton [thylakoidLumen] + 2 Plastoquinol-9 [chloroplast]
   Genes: ATTanz_1_CG10360 and ATTanz_1_CG10500 and ATTanz_1_CG11030 and ATTanz_1_CG11570 and ATTanz_1_1G15490 and ATTanz_1_1G42390 and ATTanz_1_1G59910 and ATTanz_1_1G70640 and ATTanz_1_2G14190 and ATTanz_1_2G29960 and ATTanz_1_3G30260 and ATTanz_1_4G14150 and ATTanz_1_5G66040 and AtCg00070 and AtCg00080 and AtCg00220 and AtCg00270 and AtCg00300 and AtCg00550 and AtCg00560 and AtCg00570 and AtCg00580 and AtCg00690 and AtCg00700
   KEGG R09503; MetaNetX MNXR112923

1800. photosystem II, EC 1.10.3.9
   2 H2O, water [chloroplast] + 4 H+, proton [chloroplast] + 4 Photon [chloroplast] + 2 Plastoquinone-9 [chloroplast] + 0.00847227 prot_G00024 [chloroplast] + 0.00585607 prot_G00137 [chloroplast] + 0.00852701 prot_G00232 [chloroplast] + 0.0043989 prot_G00284 [chloroplast] + 0.00411388 prot_G00503 [chloroplast] + 0.00354605 prot_G00579 [chloroplast] + 0.00334461 prot_G00816 [chloroplast] + 0.00747528 prot_G01199 [chloroplast] + 0.0106338 prot_G01365 [chloroplast] + 0.0118793 prot_G01575 [chloroplast] + 0.0266649 prot_G01698 [chloroplast] + 0.0170967 prot_G01731 [chloroplast] + 0.0033811 prot_G01765 [chloroplast] + 0.0144323 prot_P56761 [chloroplast] + 0.00342562 prot_P56779 [chloroplast] + 0.00150243 prot_P56781 [chloroplast] + 0.0025454 prot_P56782 [chloroplast] + 0.00239724 prot_P56790 [chloroplast] + 0.00163125 prot_P60129 [chloroplast] + 0.00139477 prot_P61839 [chloroplast] + 0.00161446 prot_P62095 [chloroplast] + 0.00152104 prot_P62100 [chloroplast] + 0.00138054 prot_P62109 [chloroplast] + 0.00172321 prot_P62113 [chloroplast] -> O2, oxygen [chloroplast] + 4 H+, proton [thylakoidLumen] + 2 Plastoquinol-9 [chloroplast]
   Genes: ATTanz_1_CG10110 and ATTanz_1_CG10540 and ATTanz_1_CG11360 and ATTanz_1_CG11450 and ATTanz_1_1G15490 and ATTanz_1_1G42390 and ATTanz_1_1G59910 and ATTanz_1_1G70640 and ATTanz_1_2G14190 and ATTanz_1_2G29960 and ATTanz_1_3G30260 and ATTanz_1_4G14150 and ATTanz_1_5G66040 and AtCg00070 and AtCg00080 and AtCg00220 and AtCg00270 and AtCg00300 and AtCg00550 and AtCg00560 and AtCg00570 and AtCg00580 and AtCg00690 and AtCg00700
   KEGG R09503; MetaNetX MNXR112923

1801. photosystem II, EC 1.10.3.9
   2 H2O, water [chloroplast] + 4 H+, proton [chloroplast] + 4 Photon [chloroplast] + 2 Plastoquinone-9 [chloroplast] + 0.00847227 prot_G00024 [chloroplast] + 0.00585607 prot_G00137 [chloroplast] + 0.00852701 prot_G00232 [chloroplast] + 0.0043989 prot_G00284 [chloroplast] + 0.00411388 prot_G00503 [chloroplast] + 0.00354605 prot_G00579 [chloroplast] + 0.00334461 prot_G00816 [chloroplast] + 0.00747528 prot_G01199 [chloroplast] + 0.0106338 prot_G01365 [chloroplast] + 0.0118793 prot_G01575 [chloroplast] + 0.0266649 prot_G01698 [chloroplast] + 0.0033811 prot_G01722 [chloroplast] + 0.0167511 prot_G01767 [chloroplast] + 0.0144323 prot_P56761 [chloroplast] + 0.00342562 prot_P56779 [chloroplast] + 0.00150243 prot_P56781 [chloroplast] + 0.0025454 prot_P56782 [chloroplast] + 0.00239724 prot_P56790 [chloroplast] + 0.00163125 prot_P60129 [chloroplast] + 0.00139477 prot_P61839 [chloroplast] + 0.00161446 prot_P62095 [chloroplast] + 0.00152104 prot_P62100 [chloroplast] + 0.00138054 prot_P62109 [chloroplast] + 0.00172321 prot_P62113 [chloroplast] -> O2, oxygen [chloroplast] + 4 H+, proton [thylakoidLumen] + 2 Plastoquinol-9 [chloroplast]
   Genes: ATTanz_1_CG10110 and ATTanz_1_CG10540 and ATTanz_1_CG11350 and ATTanz_1_CG11460 and ATTanz_1_1G15490 and ATTanz_1_1G42390 and ATTanz_1_1G59910 and ATTanz_1_1G70640 and ATTanz_1_2G14190 and ATTanz_1_2G29960 and ATTanz_1_3G30260 and ATTanz_1_4G14150 and ATTanz_1_5G66040 and AtCg00070 and AtCg00080 and AtCg00220 and AtCg00270 and AtCg00300 and AtCg00550 and AtCg00560 and AtCg00570 and AtCg00580 and AtCg00690 and AtCg00700
   KEGG R09503; MetaNetX MNXR112923

1802. photosystem II, EC 1.10.3.9
   2 H2O, water [chloroplast] + 4 H+, proton [chloroplast] + 4 Photon [chloroplast] + 2 Plastoquinone-9 [chloroplast] + 0.00847227 prot_G00024 [chloroplast] + 0.00585607 prot_G00137 [chloroplast] + 0.00852701 prot_G00232 [chloroplast] + 0.0043989 prot_G00284 [chloroplast] + 0.00411388 prot_G00503 [chloroplast] + 0.00354605 prot_G00579 [chloroplast] + 0.00334461 prot_G00816 [chloroplast] + 0.00721216 prot_G01079 [chloroplast] + 0.0106338 prot_G01365 [chloroplast] + 0.0170967 prot_G01639 [chloroplast] + 0.0266649 prot_G01698 [chloroplast] + 0.0033811 prot_G01740 [chloroplast] + 0.0118793 prot_G01761 [chloroplast] + 0.0144323 prot_P56761 [chloroplast] + 0.00342562 prot_P56779 [chloroplast] + 0.00150243 prot_P56781 [chloroplast] + 0.0025454 prot_P56782 [chloroplast] + 0.00239724 prot_P56790 [chloroplast] + 0.00163125 prot_P60129 [chloroplast] + 0.00139477 prot_P61839 [chloroplast] + 0.00161446 prot_P62095 [chloroplast] + 0.00152104 prot_P62100 [chloroplast] + 0.00138054 prot_P62109 [chloroplast] + 0.00172321 prot_P62113 [chloroplast] -> O2, oxygen [chloroplast] + 4 H+, proton [thylakoidLumen] + 2 Plastoquinol-9 [chloroplast]
   Genes: ATTanz_1_CG10540 and ATTanz_1_CG10930 and ATTanz_1_CG11160 and ATTanz_1_CG12230 and ATTanz_1_1G15490 and ATTanz_1_1G42390 and ATTanz_1_1G59910 and ATTanz_1_1G70640 and ATTanz_1_2G14190 and ATTanz_1_2G29960 and ATTanz_1_3G30260 and ATTanz_1_4G28350 and ATTanz_1_5G66040 and AtCg00070 and AtCg00080 and AtCg00220 and AtCg00270 and AtCg00300 and AtCg00550 and AtCg00560 and AtCg00570 and AtCg00580 and AtCg00690 and AtCg00700
   KEGG R09503; MetaNetX MNXR112923

1803. photosystem II, EC 1.10.3.9
   2 H2O, water [chloroplast] + 4 H+, proton [chloroplast] + 4 Photon [chloroplast] + 2 Plastoquinone-9 [chloroplast] + 0.00847227 prot_G00024 [chloroplast] + 0.00585607 prot_G00137 [chloroplast] + 0.00852701 prot_G00232 [chloroplast] + 0.0043989 prot_G00284 [chloroplast] + 0.00411388 prot_G00503 [chloroplast] + 0.00354605 prot_G00579 [chloroplast] + 0.00334461 prot_G00816 [chloroplast] + 0.00747528 prot_G01199 [chloroplast] + 0.0106338 prot_G01365 [chloroplast] + 0.0118793 prot_G01575 [chloroplast] + 0.0033811 prot_G01684 [chloroplast] + 0.0167511 prot_G01767 [chloroplast] + 0.014829 prot_G01779 [chloroplast] + 0.0144323 prot_P56761 [chloroplast] + 0.00342562 prot_P56779 [chloroplast] + 0.00150243 prot_P56781 [chloroplast] + 0.0025454 prot_P56782 [chloroplast] + 0.00239724 prot_P56790 [chloroplast] + 0.00163125 prot_P60129 [chloroplast] + 0.00139477 prot_P61839 [chloroplast] + 0.00161446 prot_P62095 [chloroplast] + 0.00152104 prot_P62100 [chloroplast] + 0.00138054 prot_P62109 [chloroplast] + 0.00172321 prot_P62113 [chloroplast] -> O2, oxygen [chloroplast] + 4 H+, proton [thylakoidLumen] + 2 Plastoquinol-9 [chloroplast]
   Genes: ATTanz_1_CG10110 and ATTanz_1_CG10430 and ATTanz_1_CG11350 and ATTanz_1_CG11570 and ATTanz_1_1G15490 and ATTanz_1_1G42390 and ATTanz_1_1G59910 and ATTanz_1_1G70640 and ATTanz_1_2G14190 and ATTanz_1_2G29960 and ATTanz_1_3G30260 and ATTanz_1_4G14150 and ATTanz_1_5G66040 and AtCg00070 and AtCg00080 and AtCg00220 and AtCg00270 and AtCg00300 and AtCg00550 and AtCg00560 and AtCg00570 and AtCg00580 and AtCg00690 and AtCg00700
   KEGG R09503; MetaNetX MNXR112923

1804. photosystem II, EC 1.10.3.9
   2 H2O, water [chloroplast] + 4 H+, proton [chloroplast] + 4 Photon [chloroplast] + 2 Plastoquinone-9 [chloroplast] + 0.00847227 prot_G00024 [chloroplast] + 0.00585607 prot_G00137 [chloroplast] + 0.00852701 prot_G00232 [chloroplast] + 0.0043989 prot_G00284 [chloroplast] + 0.00411388 prot_G00503 [chloroplast] + 0.00354605 prot_G00579 [chloroplast] + 0.00334461 prot_G00816 [chloroplast] + 0.00747528 prot_G01199 [chloroplast] + 0.0106338 prot_G01365 [chloroplast] + 0.0266649 prot_G01619 [chloroplast] + 0.0033811 prot_G01684 [chloroplast] + 0.0118793 prot_G01726 [chloroplast] + 0.0167511 prot_G01767 [chloroplast] + 0.0144323 prot_P56761 [chloroplast] + 0.00342562 prot_P56779 [chloroplast] + 0.00150243 prot_P56781 [chloroplast] + 0.0025454 prot_P56782 [chloroplast] + 0.00239724 prot_P56790 [chloroplast] + 0.00163125 prot_P60129 [chloroplast] + 0.00139477 prot_P61839 [chloroplast] + 0.00161446 prot_P62095 [chloroplast] + 0.00152104 prot_P62100 [chloroplast] + 0.00138054 prot_P62109 [chloroplast] + 0.00172321 prot_P62113 [chloroplast] -> O2, oxygen [chloroplast] + 4 H+, proton [thylakoidLumen] + 2 Plastoquinol-9 [chloroplast]
   Genes: ATTanz_1_CG10040 and ATTanz_1_CG10500 and ATTanz_1_CG11350 and ATTanz_1_CG11570 and ATTanz_1_1G15490 and ATTanz_1_1G42390 and ATTanz_1_1G59910 and ATTanz_1_1G70640 and ATTanz_1_2G14190 and ATTanz_1_2G29960 and ATTanz_1_3G30260 and ATTanz_1_4G14150 and ATTanz_1_5G66040 and AtCg00070 and AtCg00080 and AtCg00220 and AtCg00270 and AtCg00300 and AtCg00550 and AtCg00560 and AtCg00570 and AtCg00580 and AtCg00690 and AtCg00700
   KEGG R09503; MetaNetX MNXR112923

1805. photosystem II, EC 1.10.3.9
   2 H2O, water [chloroplast] + 4 H+, proton [chloroplast] + 4 Photon [chloroplast] + 2 Plastoquinone-9 [chloroplast] + 0.00847227 prot_G00024 [chloroplast] + 0.00585607 prot_G00137 [chloroplast] + 0.00852701 prot_G00232 [chloroplast] + 0.0043989 prot_G00284 [chloroplast] + 0.00411388 prot_G00503 [chloroplast] + 0.00354605 prot_G00579 [chloroplast] + 0.00334461 prot_G00816 [chloroplast] + 0.00747528 prot_G01199 [chloroplast] + 0.0106338 prot_G01365 [chloroplast] + 0.0106965 prot_G01588 [chloroplast] + 0.0170967 prot_G01639 [chloroplast] + 0.0033811 prot_G01684 [chloroplast] + 0.0266649 prot_G01696 [chloroplast] + 0.0144323 prot_P56761 [chloroplast] + 0.00342562 prot_P56779 [chloroplast] + 0.00150243 prot_P56781 [chloroplast] + 0.0025454 prot_P56782 [chloroplast] + 0.00239724 prot_P56790 [chloroplast] + 0.00163125 prot_P60129 [chloroplast] + 0.00139477 prot_P61839 [chloroplast] + 0.00161446 prot_P62095 [chloroplast] + 0.00152104 prot_P62100 [chloroplast] + 0.00138054 prot_P62109 [chloroplast] + 0.00172321 prot_P62113 [chloroplast] -> O2, oxygen [chloroplast] + 4 H+, proton [thylakoidLumen] + 2 Plastoquinol-9 [chloroplast]
   Genes: ATTanz_1_CG10360 and ATTanz_1_CG10590 and ATTanz_1_CG10930 and ATTanz_1_CG11570 and ATTanz_1_1G15490 and ATTanz_1_1G42390 and ATTanz_1_1G59910 and ATTanz_1_1G70640 and ATTanz_1_2G14190 and ATTanz_1_2G29960 and ATTanz_1_3G30260 and ATTanz_1_4G14150 and ATTanz_1_5G66040 and AtCg00070 and AtCg00080 and AtCg00220 and AtCg00270 and AtCg00300 and AtCg00550 and AtCg00560 and AtCg00570 and AtCg00580 and AtCg00690 and AtCg00700
   KEGG R09503; MetaNetX MNXR112923

1806. photosystem II, EC 1.10.3.9
   2 H2O, water [chloroplast] + 4 H+, proton [chloroplast] + 4 Photon [chloroplast] + 2 Plastoquinone-9 [chloroplast] + 0.00847227 prot_G00024 [chloroplast] + 0.00585607 prot_G00137 [chloroplast] + 0.00852701 prot_G00232 [chloroplast] + 0.0043989 prot_G00284 [chloroplast] + 0.00411388 prot_G00503 [chloroplast] + 0.00354605 prot_G00579 [chloroplast] + 0.00334461 prot_G00816 [chloroplast] + 0.00747528 prot_G01199 [chloroplast] + 0.0106338 prot_G01365 [chloroplast] + 0.0118793 prot_G01589 [chloroplast] + 0.0033811 prot_G01664 [chloroplast] + 0.0266649 prot_G01698 [chloroplast] + 0.0167511 prot_G01767 [chloroplast] + 0.0144323 prot_P56761 [chloroplast] + 0.00342562 prot_P56779 [chloroplast] + 0.00150243 prot_P56781 [chloroplast] + 0.0025454 prot_P56782 [chloroplast] + 0.00239724 prot_P56790 [chloroplast] + 0.00163125 prot_P60129 [chloroplast] + 0.00139477 prot_P61839 [chloroplast] + 0.00161446 prot_P62095 [chloroplast] + 0.00152104 prot_P62100 [chloroplast] + 0.00138054 prot_P62109 [chloroplast] + 0.00172321 prot_P62113 [chloroplast] -> O2, oxygen [chloroplast] + 4 H+, proton [thylakoidLumen] + 2 Plastoquinol-9 [chloroplast]
   Genes: ATTanz_1_CG10300 and ATTanz_1_CG10540 and ATTanz_1_CG11260 and ATTanz_1_CG11350 and ATTanz_1_1G15490 and ATTanz_1_1G42390 and ATTanz_1_1G59910 and ATTanz_1_1G70640 and ATTanz_1_2G14190 and ATTanz_1_2G29960 and ATTanz_1_3G30260 and ATTanz_1_4G14150 and ATTanz_1_5G66040 and AtCg00070 and AtCg00080 and AtCg00220 and AtCg00270 and AtCg00300 and AtCg00550 and AtCg00560 and AtCg00570 and AtCg00580 and AtCg00690 and AtCg00700
   KEGG R09503; MetaNetX MNXR112923

1807. photosystem II, EC 1.10.3.9
   2 H2O, water [chloroplast] + 4 H+, proton [chloroplast] + 4 Photon [chloroplast] + 2 Plastoquinone-9 [chloroplast] + 0.00847227 prot_G00024 [chloroplast] + 0.00585607 prot_G00137 [chloroplast] + 0.00852701 prot_G00232 [chloroplast] + 0.0043989 prot_G00284 [chloroplast] + 0.00411388 prot_G00503 [chloroplast] + 0.00354605 prot_G00579 [chloroplast] + 0.00334461 prot_G00816 [chloroplast] + 0.00747528 prot_G01199 [chloroplast] + 0.0106338 prot_G01365 [chloroplast] + 0.0118793 prot_G01589 [chloroplast] + 0.0170967 prot_G01673 [chloroplast] + 0.0266649 prot_G01698 [chloroplast] + 0.0033811 prot_G01765 [chloroplast] + 0.0144323 prot_P56761 [chloroplast] + 0.00342562 prot_P56779 [chloroplast] + 0.00150243 prot_P56781 [chloroplast] + 0.0025454 prot_P56782 [chloroplast] + 0.00239724 prot_P56790 [chloroplast] + 0.00163125 prot_P60129 [chloroplast] + 0.00139477 prot_P61839 [chloroplast] + 0.00161446 prot_P62095 [chloroplast] + 0.00152104 prot_P62100 [chloroplast] + 0.00138054 prot_P62109 [chloroplast] + 0.00172321 prot_P62113 [chloroplast] -> O2, oxygen [chloroplast] + 4 H+, proton [thylakoidLumen] + 2 Plastoquinol-9 [chloroplast]
   Genes: ATTanz_1_CG10300 and ATTanz_1_CG10540 and ATTanz_1_CG11250 and ATTanz_1_CG11360 and ATTanz_1_1G15490 and ATTanz_1_1G42390 and ATTanz_1_1G59910 and ATTanz_1_1G70640 and ATTanz_1_2G14190 and ATTanz_1_2G29960 and ATTanz_1_3G30260 and ATTanz_1_4G14150 and ATTanz_1_5G66040 and AtCg00070 and AtCg00080 and AtCg00220 and AtCg00270 and AtCg00300 and AtCg00550 and AtCg00560 and AtCg00570 and AtCg00580 and AtCg00690 and AtCg00700
   KEGG R09503; MetaNetX MNXR112923

1808. photosystem II, EC 1.10.3.9
   2 H2O, water [chloroplast] + 4 H+, proton [chloroplast] + 4 Photon [chloroplast] + 2 Plastoquinone-9 [chloroplast] + 0.00847227 prot_G00024 [chloroplast] + 0.00585607 prot_G00137 [chloroplast] + 0.00852701 prot_G00232 [chloroplast] + 0.0043989 prot_G00284 [chloroplast] + 0.00411388 prot_G00503 [chloroplast] + 0.00354605 prot_G00579 [chloroplast] + 0.00334461 prot_G00816 [chloroplast] + 0.00747528 prot_G01199 [chloroplast] + 0.0106338 prot_G01365 [chloroplast] + 0.0118793 prot_G01589 [chloroplast] + 0.0266649 prot_G01698 [chloroplast] + 0.0170967 prot_G01731 [chloroplast] + 0.0033811 prot_G01740 [chloroplast] + 0.0144323 prot_P56761 [chloroplast] + 0.00342562 prot_P56779 [chloroplast] + 0.00150243 prot_P56781 [chloroplast] + 0.0025454 prot_P56782 [chloroplast] + 0.00239724 prot_P56790 [chloroplast] + 0.00163125 prot_P60129 [chloroplast] + 0.00139477 prot_P61839 [chloroplast] + 0.00161446 prot_P62095 [chloroplast] + 0.00152104 prot_P62100 [chloroplast] + 0.00138054 prot_P62109 [chloroplast] + 0.00172321 prot_P62113 [chloroplast] -> O2, oxygen [chloroplast] + 4 H+, proton [thylakoidLumen] + 2 Plastoquinol-9 [chloroplast]
   Genes: ATTanz_1_CG10300 and ATTanz_1_CG10540 and ATTanz_1_CG11160 and ATTanz_1_CG11450 and ATTanz_1_1G15490 and ATTanz_1_1G42390 and ATTanz_1_1G59910 and ATTanz_1_1G70640 and ATTanz_1_2G14190 and ATTanz_1_2G29960 and ATTanz_1_3G30260 and ATTanz_1_4G14150 and ATTanz_1_5G66040 and AtCg00070 and AtCg00080 and AtCg00220 and AtCg00270 and AtCg00300 and AtCg00550 and AtCg00560 and AtCg00570 and AtCg00580 and AtCg00690 and AtCg00700
   KEGG R09503; MetaNetX MNXR112923

1809. photosystem II, EC 1.10.3.9
   2 H2O, water [chloroplast] + 4 H+, proton [chloroplast] + 4 Photon [chloroplast] + 2 Plastoquinone-9 [chloroplast] + 0.00847227 prot_G00024 [chloroplast] + 0.00585607 prot_G00137 [chloroplast] + 0.00852701 prot_G00232 [chloroplast] + 0.0043989 prot_G00284 [chloroplast] + 0.00411388 prot_G00503 [chloroplast] + 0.00354605 prot_G00579 [chloroplast] + 0.00334461 prot_G00816 [chloroplast] + 0.00747528 prot_G01199 [chloroplast] + 0.0106338 prot_G01365 [chloroplast] + 0.0118793 prot_G01589 [chloroplast] + 0.0266649 prot_G01698 [chloroplast] + 0.0170967 prot_G01717 [chloroplast] + 0.0033811 prot_G01722 [chloroplast] + 0.0144323 prot_P56761 [chloroplast] + 0.00342562 prot_P56779 [chloroplast] + 0.00150243 prot_P56781 [chloroplast] + 0.0025454 prot_P56782 [chloroplast] + 0.00239724 prot_P56790 [chloroplast] + 0.00163125 prot_P60129 [chloroplast] + 0.00139477 prot_P61839 [chloroplast] + 0.00161446 prot_P62095 [chloroplast] + 0.00152104 prot_P62100 [chloroplast] + 0.00138054 prot_P62109 [chloroplast] + 0.00172321 prot_P62113 [chloroplast] -> O2, oxygen [chloroplast] + 4 H+, proton [thylakoidLumen] + 2 Plastoquinol-9 [chloroplast]
   Genes: ATTanz_1_CG10300 and ATTanz_1_CG10540 and ATTanz_1_CG11150 and ATTanz_1_CG11460 and ATTanz_1_1G15490 and ATTanz_1_1G42390 and ATTanz_1_1G59910 and ATTanz_1_1G70640 and ATTanz_1_2G14190 and ATTanz_1_2G29960 and ATTanz_1_3G30260 and ATTanz_1_4G14150 and ATTanz_1_5G66040 and AtCg00070 and AtCg00080 and AtCg00220 and AtCg00270 and AtCg00300 and AtCg00550 and AtCg00560 and AtCg00570 and AtCg00580 and AtCg00690 and AtCg00700
   KEGG R09503; MetaNetX MNXR112923

1810. photosystem II, EC 1.10.3.9
   2 H2O, water [chloroplast] + 4 H+, proton [chloroplast] + 4 Photon [chloroplast] + 2 Plastoquinone-9 [chloroplast] + 0.00847227 prot_G00024 [chloroplast] + 0.00585607 prot_G00137 [chloroplast] + 0.00852701 prot_G00232 [chloroplast] + 0.0043989 prot_G00284 [chloroplast] + 0.00411388 prot_G00503 [chloroplast] + 0.00354605 prot_G00579 [chloroplast] + 0.00334461 prot_G00816 [chloroplast] + 0.00747528 prot_G01199 [chloroplast] + 0.0106338 prot_G01365 [chloroplast] + 0.0118793 prot_G01589 [chloroplast] + 0.0033811 prot_G01684 [chloroplast] + 0.0170967 prot_G01717 [chloroplast] + 0.014829 prot_G01779 [chloroplast] + 0.0144323 prot_P56761 [chloroplast] + 0.00342562 prot_P56779 [chloroplast] + 0.00150243 prot_P56781 [chloroplast] + 0.0025454 prot_P56782 [chloroplast] + 0.00239724 prot_P56790 [chloroplast] + 0.00163125 prot_P60129 [chloroplast] + 0.00139477 prot_P61839 [chloroplast] + 0.00161446 prot_P62095 [chloroplast] + 0.00152104 prot_P62100 [chloroplast] + 0.00138054 prot_P62109 [chloroplast] + 0.00172321 prot_P62113 [chloroplast] -> O2, oxygen [chloroplast] + 4 H+, proton [thylakoidLumen] + 2 Plastoquinol-9 [chloroplast]
   Genes: ATTanz_1_CG10300 and ATTanz_1_CG10430 and ATTanz_1_CG11150 and ATTanz_1_CG11570 and ATTanz_1_1G15490 and ATTanz_1_1G42390 and ATTanz_1_1G59910 and ATTanz_1_1G70640 and ATTanz_1_2G14190 and ATTanz_1_2G29960 and ATTanz_1_3G30260 and ATTanz_1_4G14150 and ATTanz_1_5G66040 and AtCg00070 and AtCg00080 and AtCg00220 and AtCg00270 and AtCg00300 and AtCg00550 and AtCg00560 and AtCg00570 and AtCg00580 and AtCg00690 and AtCg00700
   KEGG R09503; MetaNetX MNXR112923

1811. photosystem II, EC 1.10.3.9
   2 H2O, water [chloroplast] + 4 H+, proton [chloroplast] + 4 Photon [chloroplast] + 2 Plastoquinone-9 [chloroplast] + 0.00847227 prot_G00024 [chloroplast] + 0.00585607 prot_G00137 [chloroplast] + 0.00852701 prot_G00232 [chloroplast] + 0.0043989 prot_G00284 [chloroplast] + 0.00411388 prot_G00503 [chloroplast] + 0.00354605 prot_G00579 [chloroplast] + 0.00334461 prot_G00816 [chloroplast] + 0.00747528 prot_G01199 [chloroplast] + 0.0106338 prot_G01365 [chloroplast] + 0.0033811 prot_G01684 [chloroplast] + 0.0266649 prot_G01698 [chloroplast] + 0.0118793 prot_G01706 [chloroplast] + 0.0170967 prot_G01717 [chloroplast] + 0.0144323 prot_P56761 [chloroplast] + 0.00342562 prot_P56779 [chloroplast] + 0.00150243 prot_P56781 [chloroplast] + 0.0025454 prot_P56782 [chloroplast] + 0.00239724 prot_P56790 [chloroplast] + 0.00163125 prot_P60129 [chloroplast] + 0.00139477 prot_P61839 [chloroplast] + 0.00161446 prot_P62095 [chloroplast] + 0.00152104 prot_P62100 [chloroplast] + 0.00138054 prot_P62109 [chloroplast] + 0.00172321 prot_P62113 [chloroplast] -> O2, oxygen [chloroplast] + 4 H+, proton [thylakoidLumen] + 2 Plastoquinol-9 [chloroplast]
   Genes: ATTanz_1_CG10190 and ATTanz_1_CG10540 and ATTanz_1_CG11150 and ATTanz_1_CG11570 and ATTanz_1_1G15490 and ATTanz_1_1G42390 and ATTanz_1_1G59910 and ATTanz_1_1G70640 and ATTanz_1_2G14190 and ATTanz_1_2G29960 and ATTanz_1_3G30260 and ATTanz_1_4G14150 and ATTanz_1_5G66040 and AtCg00070 and AtCg00080 and AtCg00220 and AtCg00270 and AtCg00300 and AtCg00550 and AtCg00560 and AtCg00570 and AtCg00580 and AtCg00690 and AtCg00700
   KEGG R09503; MetaNetX MNXR112923

Subsystem: Lightreactions